Lysophosphatidylcholine acyltransferase 2 (gene LPCAT2, UniProt Q7L5N7, HMDBP07290, locus 16q12.2); also called 1-acylglycerophosphocholine O-acyltransferase, 1-alkylglycerophosphocholine O-acetyltransferase, Acetyl-CoA:lyso-PAF acetyltransferase, Acetyl-CoA:lyso-platelet-activating factor acetyltransferase, Acyltransferase-like 1, LPC acyltransferase 2, LPCAT-2, Lyso-PAF acetyltransferase, LysoPAFAT, LysoPC acyltransferase 2 (part 6 of 10)

Organism: Homo sapiens

Associated metabolites
PC(20:4(5Z,8Z,11Z,14Z)-OH(19S)/DiMe(13,5)); PC(20:4(5Z,8Z,11Z,14Z)-OH(19S)/DiMe(9,3)); PC(20:4(5Z,8Z,11Z,14Z)-OH(19S)/DiMe(9,5)); PC(20:4(5Z,8Z,11Z,14Z)-OH(19S)/P-16:0); PC(20:4(5Z,8Z,11Z,14Z)-OH(19S)/P-18:0); PC(20:4(5Z,8Z,11Z,14Z)-OH(19S)/P-18:1(11Z)); PC(20:4(5Z,8Z,11Z,14Z)-OH(19S)/P-18:1(9Z)); PC(20:4(5Z,8Z,11Z,14Z)-OH(20)/14:0); PC(20:4(5Z,8Z,11Z,14Z)-OH(20)/14:1(9Z)); PC(20:4(5Z,8Z,11Z,14Z)-OH(20)/15:0); PC(20:4(5Z,8Z,11Z,14Z)-OH(20)/16:0); PC(20:4(5Z,8Z,11Z,14Z)-OH(20)/16:1(9Z)); PC(20:4(5Z,8Z,11Z,14Z)-OH(20)/17:0); PC(20:4(5Z,8Z,11Z,14Z)-OH(20)/18:0); PC(20:4(5Z,8Z,11Z,14Z)-OH(20)/18:1(11Z)); PC(20:4(5Z,8Z,11Z,14Z)-OH(20)/18:1(9Z)); PC(20:4(5Z,8Z,11Z,14Z)-OH(20)/18:2(9Z,12Z)); PC(20:4(5Z,8Z,11Z,14Z)-OH(20)/18:3(6Z,9Z,12Z)); PC(20:4(5Z,8Z,11Z,14Z)-OH(20)/18:3(9Z,12Z,15Z)); PC(20:4(5Z,8Z,11Z,14Z)-OH(20)/18:4(6Z,9Z,12Z,15Z)); PC(20:4(5Z,8Z,11Z,14Z)-OH(20)/20:0); PC(20:4(5Z,8Z,11Z,14Z)-OH(20)/20:1(11Z)); PC(20:4(5Z,8Z,11Z,14Z)-OH(20)/20:2(11Z,14Z)); PC(20:4(5Z,8Z,11Z,14Z)-OH(20)/20:3(5Z,8Z,11Z)); PC(20:4(5Z,8Z,11Z,14Z)-OH(20)/20:3(8Z,11Z,14Z)); PC(20:4(5Z,8Z,11Z,14Z)-OH(20)/20:4(5Z,8Z,11Z,14Z)); PC(20:4(5Z,8Z,11Z,14Z)-OH(20)/20:4(8Z,11Z,14Z,17Z)); PC(20:4(5Z,8Z,11Z,14Z)-OH(20)/20:5(5Z,8Z,11Z,14Z,17Z)); PC(20:4(5Z,8Z,11Z,14Z)-OH(20)/22:0); PC(20:4(5Z,8Z,11Z,14Z)-OH(20)/22:1(13Z)); PC(20:4(5Z,8Z,11Z,14Z)-OH(20)/22:2(13Z,16Z)); PC(20:4(5Z,8Z,11Z,14Z)-OH(20)/22:3(10Z,13Z,16Z)); PC(20:4(5Z,8Z,11Z,14Z)-OH(20)/22:4(7Z,10Z,13Z,16Z)); PC(20:4(5Z,8Z,11Z,14Z)-OH(20)/22:5(4Z,7Z,10Z,13Z,16Z)); PC(20:4(5Z,8Z,11Z,14Z)-OH(20)/22:5(7Z,10Z,13Z,16Z,19Z)); PC(20:4(5Z,8Z,11Z,14Z)-OH(20)/22:6(4Z,7Z,10Z,13Z,16Z,19Z)); PC(20:4(5Z,8Z,11Z,14Z)-OH(20)/24:0); PC(20:4(5Z,8Z,11Z,14Z)-OH(20)/24:1(15Z)); PC(20:4(5Z,8Z,11Z,14Z)-OH(20)/2:0); PC(20:4(5Z,8Z,11Z,14Z)-OH(20)/DiMe(11,3)); PC(20:4(5Z,8Z,11Z,14Z)-OH(20)/DiMe(11,5)); PC(20:4(5Z,8Z,11Z,14Z)-OH(20)/DiMe(13,5)); PC(20:4(5Z,8Z,11Z,14Z)-OH(20)/DiMe(9,3)); PC(20:4(5Z,8Z,11Z,14Z)-OH(20)/DiMe(9,5)); PC(20:4(5Z,8Z,11Z,14Z)-OH(20)/P-16:0); PC(20:4(5Z,8Z,11Z,14Z)-OH(20)/P-18:0); PC(20:4(5Z,8Z,11Z,14Z)-OH(20)/P-18:1(11Z)); PC(20:4(5Z,8Z,11Z,14Z)-OH(20)/P-18:1(9Z)); PC(20:4(5Z,8Z,11Z,14Z)/18:1(12Z)-2OH(9,10)); PC(20:4(5Z,8Z,11Z,14Z)/18:1(12Z)-O(9S,10R)); PC(20:4(5Z,8Z,11Z,14Z)/18:1(9Z)-O(12,13)); PC(20:4(5Z,8Z,11Z,14Z)/18:2(10E,12Z)+=O(9)); PC(20:4(5Z,8Z,11Z,14Z)/18:2(9Z,11E)+=O(13)); PC(20:4(5Z,8Z,11Z,14Z)/18:3(10,12,15)-OH(9)); PC(20:4(5Z,8Z,11Z,14Z)/18:3(9,11,15)-OH(13)); PC(20:4(5Z,8Z,11Z,14Z)/20:3(5Z,11Z,14Z)-O(8,9)); PC(20:4(5Z,8Z,11Z,14Z)/20:3(5Z,8Z,11Z)-O(14R,15S)); PC(20:4(5Z,8Z,11Z,14Z)/20:3(5Z,8Z,14Z)-O(11S,12R)); PC(20:4(5Z,8Z,11Z,14Z)/20:3(6,8,11)-OH(5)); PC(20:4(5Z,8Z,11Z,14Z)/20:3(8Z,11Z,14Z)-2OH(5,6)); PC(20:4(5Z,8Z,11Z,14Z)/20:3(8Z,11Z,14Z)-O(5,6)); PC(20:4(5Z,8Z,11Z,14Z)/20:4(5E,8Z,12Z,14Z)-OH(11R)); PC(20:4(5Z,8Z,11Z,14Z)/20:4(5Z,7E,11Z,14Z)-OH(9)); PC(20:4(5Z,8Z,11Z,14Z)/20:4(5Z,8Z,10E,14Z)-OH(12S)); PC(20:4(5Z,8Z,11Z,14Z)/20:4(5Z,8Z,11Z,13E)+=O(15)); PC(20:4(5Z,8Z,11Z,14Z)/20:4(5Z,8Z,11Z,13E)-OH(15S)); PC(20:4(5Z,8Z,11Z,14Z)/20:4(5Z,8Z,11Z,14Z)-OH(16R)); PC(20:4(5Z,8Z,11Z,14Z)/20:4(5Z,8Z,11Z,14Z)-OH(17)); PC(20:4(5Z,8Z,11Z,14Z)/20:4(5Z,8Z,11Z,14Z)-OH(18R)); PC(20:4(5Z,8Z,11Z,14Z)/20:4(5Z,8Z,11Z,14Z)-OH(19S)); PC(20:4(5Z,8Z,11Z,14Z)/20:4(5Z,8Z,11Z,14Z)-OH(20)); PC(20:4(5Z,8Z,11Z,14Z)/20:4(6E,8Z,11Z,13E)-2OH(5S,15S)); PC(20:4(5Z,8Z,11Z,14Z)/20:4(6E,8Z,11Z,14Z)+=O(5)); PC(20:4(5Z,8Z,11Z,14Z)/20:4(6E,8Z,11Z,14Z)-OH(5S)); PC(20:4(5Z,8Z,11Z,14Z)/20:4(6Z,8E,10E,14Z)-2OH(5S,12R)); PC(20:4(5Z,8Z,11Z,14Z)/20:4(7E,9E,11Z,13E)-3OH(5S,6R,15S)); PC(20:4(5Z,8Z,11Z,14Z)/20:4(8Z,11Z,14Z,17Z)-2OH(5S,6R)); PC(20:4(5Z,8Z,11Z,14Z)/20:5(5Z,8Z,10E,14Z,17Z)-OH(12)); PC(20:4(5Z,8Z,11Z,14Z)/20:5(5Z,8Z,11Z,14Z,16E)-OH(18)); PC(20:4(5Z,8Z,11Z,14Z)/20:5(5Z,8Z,11Z,14Z,16E)-OH(18R)); PC(20:4(5Z,8Z,11Z,14Z)/20:5(6E,8Z,11Z,14Z,17Z)-OH(5)); PC(20:4(5Z,8Z,11Z,14Z)/20:5(7Z,9Z,11E,13E,17Z)-3OH(5,6,15)); PC(20:4(5Z,8Z,11Z,14Z)/22:5(4Z,7Z,10Z,13Z,19Z)-O(16,17)); PC(20:4(5Z,8Z,11Z,14Z)/22:6(4Z,7Z,10Z,12E,16Z,19Z)-OH(14)); PC(20:4(5Z,8Z,11Z,14Z)/22:6(4Z,7Z,10Z,13E,15E,19Z)-OH(17)); PC(20:4(5Z,8Z,11Z,14Z)/22:6(4Z,7Z,11E,13Z,15E,19Z)-2OH(10S,17)); PC(20:4(5Z,8Z,11Z,14Z)/22:6(4Z,8Z,10Z,13Z,16Z,19Z)-OH(7)); PC(20:4(5Z,8Z,11Z,14Z)/22:6(5Z,7Z,10Z,13Z,16Z,19Z)-OH(4)); PC(20:4(5Z,8Z,11Z,14Z)/22:6(5Z,8E,10Z,13Z,15E,19Z)-2OH(7S, 17S)); PC(20:4(5Z,8Z,11Z,14Z)/5-iso PGF2VI); PC(20:4(5Z,8Z,11Z,14Z)/6 keto-PGF1alpha); PC(20:4(5Z,8Z,11Z,14Z)/LTE4); PC(20:4(5Z,8Z,11Z,14Z)/PGD1); PC(20:4(5Z,8Z,11Z,14Z)/PGD2); PC(20:4(5Z,8Z,11Z,14Z)/PGE1); PC(20:4(5Z,8Z,11Z,14Z)/PGE2); PC(20:4(5Z,8Z,11Z,14Z)/PGF1alpha); PC(20:4(5Z,8Z,11Z,14Z)/PGF2alpha); PC(20:4(5Z,8Z,11Z,14Z)/PGJ2); PC(20:4(5Z,8Z,11Z,14Z)/TXB2); PC(20:4(6E,8Z,11Z,13E)-2OH(5S,15S)/14:0); PC(20:4(6E,8Z,11Z,13E)-2OH(5S,15S)/14:1(9Z)); PC(20:4(6E,8Z,11Z,13E)-2OH(5S,15S)/15:0); PC(20:4(6E,8Z,11Z,13E)-2OH(5S,15S)/16:0); PC(20:4(6E,8Z,11Z,13E)-2OH(5S,15S)/16:1(9Z)); PC(20:4(6E,8Z,11Z,13E)-2OH(5S,15S)/17:0); PC(20:4(6E,8Z,11Z,13E)-2OH(5S,15S)/18:0); PC(20:4(6E,8Z,11Z,13E)-2OH(5S,15S)/18:1(11Z)); PC(20:4(6E,8Z,11Z,13E)-2OH(5S,15S)/18:1(9Z)); PC(20:4(6E,8Z,11Z,13E)-2OH(5S,15S)/18:2(9Z,12Z)); PC(20:4(6E,8Z,11Z,13E)-2OH(5S,15S)/18:3(6Z,9Z,12Z)); PC(20:4(6E,8Z,11Z,13E)-2OH(5S,15S)/18:3(9Z,12Z,15Z)); PC(20:4(6E,8Z,11Z,13E)-2OH(5S,15S)/18:4(6Z,9Z,12Z,15Z)); PC(20:4(6E,8Z,11Z,13E)-2OH(5S,15S)/20:0); PC(20:4(6E,8Z,11Z,13E)-2OH(5S,15S)/20:1(11Z)); PC(20:4(6E,8Z,11Z,13E)-2OH(5S,15S)/20:2(11Z,14Z)); PC(20:4(6E,8Z,11Z,13E)-2OH(5S,15S)/20:3(5Z,8Z,11Z)); PC(20:4(6E,8Z,11Z,13E)-2OH(5S,15S)/20:3(8Z,11Z,14Z)); PC(20:4(6E,8Z,11Z,13E)-2OH(5S,15S)/20:4(5Z,8Z,11Z,14Z)); PC(20:4(6E,8Z,11Z,13E)-2OH(5S,15S)/20:4(8Z,11Z,14Z,17Z)); PC(20:4(6E,8Z,11Z,13E)-2OH(5S,15S)/20:5(5Z,8Z,11Z,14Z,17Z)); PC(20:4(6E,8Z,11Z,13E)-2OH(5S,15S)/22:0); PC(20:4(6E,8Z,11Z,13E)-2OH(5S,15S)/22:1(13Z)); PC(20:4(6E,8Z,11Z,13E)-2OH(5S,15S)/22:2(13Z,16Z)); PC(20:4(6E,8Z,11Z,13E)-2OH(5S,15S)/22:3(10Z,13Z,16Z)); PC(20:4(6E,8Z,11Z,13E)-2OH(5S,15S)/22:4(7Z,10Z,13Z,16Z)); PC(20:4(6E,8Z,11Z,13E)-2OH(5S,15S)/22:5(4Z,7Z,10Z,13Z,16Z)); PC(20:4(6E,8Z,11Z,13E)-2OH(5S,15S)/22:5(7Z,10Z,13Z,16Z,19Z)); PC(20:4(6E,8Z,11Z,13E)-2OH(5S,15S)/22:6(4Z,7Z,10Z,13Z,16Z,19Z)); PC(20:4(6E,8Z,11Z,13E)-2OH(5S,15S)/24:0); PC(20:4(6E,8Z,11Z,13E)-2OH(5S,15S)/24:1(15Z)); PC(20:4(6E,8Z,11Z,13E)-2OH(5S,15S)/2:0); PC(20:4(6E,8Z,11Z,13E)-2OH(5S,15S)/DiMe(11,3)); PC(20:4(6E,8Z,11Z,13E)-2OH(5S,15S)/DiMe(11,5)); PC(20:4(6E,8Z,11Z,13E)-2OH(5S,15S)/DiMe(13,5)); PC(20:4(6E,8Z,11Z,13E)-2OH(5S,15S)/DiMe(9,3)); PC(20:4(6E,8Z,11Z,13E)-2OH(5S,15S)/DiMe(9,5)); PC(20:4(6E,8Z,11Z,13E)-2OH(5S,15S)/P-16:0); PC(20:4(6E,8Z,11Z,13E)-2OH(5S,15S)/P-18:0); PC(20:4(6E,8Z,11Z,13E)-2OH(5S,15S)/P-18:1(11Z)); PC(20:4(6E,8Z,11Z,13E)-2OH(5S,15S)/P-18:1(9Z)); PC(20:4(6E,8Z,11Z,14Z)+=O(5)/14:0); PC(20:4(6E,8Z,11Z,14Z)+=O(5)/14:1(9Z)); PC(20:4(6E,8Z,11Z,14Z)+=O(5)/15:0); PC(20:4(6E,8Z,11Z,14Z)+=O(5)/16:0); PC(20:4(6E,8Z,11Z,14Z)+=O(5)/16:1(9Z)); PC(20:4(6E,8Z,11Z,14Z)+=O(5)/17:0); PC(20:4(6E,8Z,11Z,14Z)+=O(5)/18:0); PC(20:4(6E,8Z,11Z,14Z)+=O(5)/18:1(11Z)); PC(20:4(6E,8Z,11Z,14Z)+=O(5)/18:1(9Z)); PC(20:4(6E,8Z,11Z,14Z)+=O(5)/18:2(9Z,12Z)); PC(20:4(6E,8Z,11Z,14Z)+=O(5)/18:3(6Z,9Z,12Z)); PC(20:4(6E,8Z,11Z,14Z)+=O(5)/18:3(9Z,12Z,15Z)); PC(20:4(6E,8Z,11Z,14Z)+=O(5)/18:4(6Z,9Z,12Z,15Z)); PC(20:4(6E,8Z,11Z,14Z)+=O(5)/20:0); PC(20:4(6E,8Z,11Z,14Z)+=O(5)/20:1(11Z)); PC(20:4(6E,8Z,11Z,14Z)+=O(5)/20:2(11Z,14Z)); PC(20:4(6E,8Z,11Z,14Z)+=O(5)/20:3(5Z,8Z,11Z)); PC(20:4(6E,8Z,11Z,14Z)+=O(5)/20:3(8Z,11Z,14Z)); PC(20:4(6E,8Z,11Z,14Z)+=O(5)/20:4(5Z,8Z,11Z,14Z)); PC(20:4(6E,8Z,11Z,14Z)+=O(5)/20:4(8Z,11Z,14Z,17Z)); PC(20:4(6E,8Z,11Z,14Z)+=O(5)/20:5(5Z,8Z,11Z,14Z,17Z)); PC(20:4(6E,8Z,11Z,14Z)+=O(5)/22:0); PC(20:4(6E,8Z,11Z,14Z)+=O(5)/22:1(13Z)); PC(20:4(6E,8Z,11Z,14Z)+=O(5)/22:2(13Z,16Z)); PC(20:4(6E,8Z,11Z,14Z)+=O(5)/22:3(10Z,13Z,16Z)); PC(20:4(6E,8Z,11Z,14Z)+=O(5)/22:4(7Z,10Z,13Z,16Z)); PC(20:4(6E,8Z,11Z,14Z)+=O(5)/22:5(4Z,7Z,10Z,13Z,16Z)); PC(20:4(6E,8Z,11Z,14Z)+=O(5)/22:5(7Z,10Z,13Z,16Z,19Z)); PC(20:4(6E,8Z,11Z,14Z)+=O(5)/22:6(4Z,7Z,10Z,13Z,16Z,19Z)); PC(20:4(6E,8Z,11Z,14Z)+=O(5)/24:0); PC(20:4(6E,8Z,11Z,14Z)+=O(5)/24:1(15Z)); PC(20:4(6E,8Z,11Z,14Z)+=O(5)/2:0); PC(20:4(6E,8Z,11Z,14Z)+=O(5)/DiMe(11,3)); PC(20:4(6E,8Z,11Z,14Z)+=O(5)/DiMe(11,5)); PC(20:4(6E,8Z,11Z,14Z)+=O(5)/DiMe(13,5)); PC(20:4(6E,8Z,11Z,14Z)+=O(5)/DiMe(9,3)); PC(20:4(6E,8Z,11Z,14Z)+=O(5)/DiMe(9,5)); PC(20:4(6E,8Z,11Z,14Z)+=O(5)/P-16:0); PC(20:4(6E,8Z,11Z,14Z)+=O(5)/P-18:0); PC(20:4(6E,8Z,11Z,14Z)+=O(5)/P-18:1(11Z)); PC(20:4(6E,8Z,11Z,14Z)+=O(5)/P-18:1(9Z)); PC(20:4(6E,8Z,11Z,14Z)-OH(5S)/14:0); PC(20:4(6E,8Z,11Z,14Z)-OH(5S)/14:1(9Z)); PC(20:4(6E,8Z,11Z,14Z)-OH(5S)/15:0); PC(20:4(6E,8Z,11Z,14Z)-OH(5S)/16:0); PC(20:4(6E,8Z,11Z,14Z)-OH(5S)/16:1(9Z)); PC(20:4(6E,8Z,11Z,14Z)-OH(5S)/17:0); PC(20:4(6E,8Z,11Z,14Z)-OH(5S)/18:0); PC(20:4(6E,8Z,11Z,14Z)-OH(5S)/18:1(11Z)); PC(20:4(6E,8Z,11Z,14Z)-OH(5S)/18:1(9Z)); PC(20:4(6E,8Z,11Z,14Z)-OH(5S)/18:2(9Z,12Z)); PC(20:4(6E,8Z,11Z,14Z)-OH(5S)/18:3(6Z,9Z,12Z)); PC(20:4(6E,8Z,11Z,14Z)-OH(5S)/18:3(9Z,12Z,15Z)); PC(20:4(6E,8Z,11Z,14Z)-OH(5S)/18:4(6Z,9Z,12Z,15Z)); PC(20:4(6E,8Z,11Z,14Z)-OH(5S)/20:0); PC(20:4(6E,8Z,11Z,14Z)-OH(5S)/20:1(11Z)); PC(20:4(6E,8Z,11Z,14Z)-OH(5S)/20:2(11Z,14Z)); PC(20:4(6E,8Z,11Z,14Z)-OH(5S)/20:3(5Z,8Z,11Z)); PC(20:4(6E,8Z,11Z,14Z)-OH(5S)/20:3(8Z,11Z,14Z)); PC(20:4(6E,8Z,11Z,14Z)-OH(5S)/20:4(5Z,8Z,11Z,14Z)); PC(20:4(6E,8Z,11Z,14Z)-OH(5S)/20:4(8Z,11Z,14Z,17Z)); PC(20:4(6E,8Z,11Z,14Z)-OH(5S)/20:5(5Z,8Z,11Z,14Z,17Z)); PC(20:4(6E,8Z,11Z,14Z)-OH(5S)/22:0); PC(20:4(6E,8Z,11Z,14Z)-OH(5S)/22:1(13Z)); PC(20:4(6E,8Z,11Z,14Z)-OH(5S)/22:2(13Z,16Z)); PC(20:4(6E,8Z,11Z,14Z)-OH(5S)/22:3(10Z,13Z,16Z)); PC(20:4(6E,8Z,11Z,14Z)-OH(5S)/22:4(7Z,10Z,13Z,16Z)); PC(20:4(6E,8Z,11Z,14Z)-OH(5S)/22:5(4Z,7Z,10Z,13Z,16Z)); PC(20:4(6E,8Z,11Z,14Z)-OH(5S)/22:5(7Z,10Z,13Z,16Z,19Z)); PC(20:4(6E,8Z,11Z,14Z)-OH(5S)/22:6(4Z,7Z,10Z,13Z,16Z,19Z)); PC(20:4(6E,8Z,11Z,14Z)-OH(5S)/24:0); PC(20:4(6E,8Z,11Z,14Z)-OH(5S)/24:1(15Z)); PC(20:4(6E,8Z,11Z,14Z)-OH(5S)/2:0); PC(20:4(6E,8Z,11Z,14Z)-OH(5S)/DiMe(11,3)); PC(20:4(6E,8Z,11Z,14Z)-OH(5S)/DiMe(11,5)); PC(20:4(6E,8Z,11Z,14Z)-OH(5S)/DiMe(13,5)); PC(20:4(6E,8Z,11Z,14Z)-OH(5S)/DiMe(9,3)); PC(20:4(6E,8Z,11Z,14Z)-OH(5S)/DiMe(9,5)); PC(20:4(6E,8Z,11Z,14Z)-OH(5S)/P-16:0); PC(20:4(6E,8Z,11Z,14Z)-OH(5S)/P-18:0); PC(20:4(6E,8Z,11Z,14Z)-OH(5S)/P-18:1(11Z)); PC(20:4(6E,8Z,11Z,14Z)-OH(5S)/P-18:1(9Z)); PC(20:4(6Z,8E,10E,14Z)-2OH(5S,12R)/14:0); PC(20:4(6Z,8E,10E,14Z)-2OH(5S,12R)/14:1(9Z)); PC(20:4(6Z,8E,10E,14Z)-2OH(5S,12R)/15:0); PC(20:4(6Z,8E,10E,14Z)-2OH(5S,12R)/16:0); PC(20:4(6Z,8E,10E,14Z)-2OH(5S,12R)/16:1(9Z)); PC(20:4(6Z,8E,10E,14Z)-2OH(5S,12R)/17:0); PC(20:4(6Z,8E,10E,14Z)-2OH(5S,12R)/18:0); PC(20:4(6Z,8E,10E,14Z)-2OH(5S,12R)/18:1(11Z)); PC(20:4(6Z,8E,10E,14Z)-2OH(5S,12R)/18:1(9Z)); PC(20:4(6Z,8E,10E,14Z)-2OH(5S,12R)/18:2(9Z,12Z)); PC(20:4(6Z,8E,10E,14Z)-2OH(5S,12R)/18:3(6Z,9Z,12Z)); PC(20:4(6Z,8E,10E,14Z)-2OH(5S,12R)/18:3(9Z,12Z,15Z)); PC(20:4(6Z,8E,10E,14Z)-2OH(5S,12R)/18:4(6Z,9Z,12Z,15Z)); PC(20:4(6Z,8E,10E,14Z)-2OH(5S,12R)/20:0); PC(20:4(6Z,8E,10E,14Z)-2OH(5S,12R)/20:1(11Z)); PC(20:4(6Z,8E,10E,14Z)-2OH(5S,12R)/20:2(11Z,14Z)); PC(20:4(6Z,8E,10E,14Z)-2OH(5S,12R)/20:3(5Z,8Z,11Z)); PC(20:4(6Z,8E,10E,14Z)-2OH(5S,12R)/20:3(8Z,11Z,14Z)); PC(20:4(6Z,8E,10E,14Z)-2OH(5S,12R)/20:4(5Z,8Z,11Z,14Z)); PC(20:4(6Z,8E,10E,14Z)-2OH(5S,12R)/20:4(8Z,11Z,14Z,17Z)); PC(20:4(6Z,8E,10E,14Z)-2OH(5S,12R)/20:5(5Z,8Z,11Z,14Z,17Z)); PC(20:4(6Z,8E,10E,14Z)-2OH(5S,12R)/22:0); PC(20:4(6Z,8E,10E,14Z)-2OH(5S,12R)/22:1(13Z)); PC(20:4(6Z,8E,10E,14Z)-2OH(5S,12R)/22:2(13Z,16Z)); PC(20:4(6Z,8E,10E,14Z)-2OH(5S,12R)/22:3(10Z,13Z,16Z)); PC(20:4(6Z,8E,10E,14Z)-2OH(5S,12R)/22:4(7Z,10Z,13Z,16Z)); PC(20:4(6Z,8E,10E,14Z)-2OH(5S,12R)/22:5(4Z,7Z,10Z,13Z,16Z)); PC(20:4(6Z,8E,10E,14Z)-2OH(5S,12R)/22:5(7Z,10Z,13Z,16Z,19Z)); PC(20:4(6Z,8E,10E,14Z)-2OH(5S,12R)/22:6(4Z,7Z,10Z,13Z,16Z,19Z)); PC(20:4(6Z,8E,10E,14Z)-2OH(5S,12R)/24:0); PC(20:4(6Z,8E,10E,14Z)-2OH(5S,12R)/24:1(15Z)); PC(20:4(6Z,8E,10E,14Z)-2OH(5S,12R)/2:0); PC(20:4(6Z,8E,10E,14Z)-2OH(5S,12R)/DiMe(11,3)); PC(20:4(6Z,8E,10E,14Z)-2OH(5S,12R)/DiMe(11,5)); PC(20:4(6Z,8E,10E,14Z)-2OH(5S,12R)/DiMe(13,5)); PC(20:4(6Z,8E,10E,14Z)-2OH(5S,12R)/DiMe(9,3)); PC(20:4(6Z,8E,10E,14Z)-2OH(5S,12R)/DiMe(9,5)); PC(20:4(6Z,8E,10E,14Z)-2OH(5S,12R)/P-16:0); PC(20:4(6Z,8E,10E,14Z)-2OH(5S,12R)/P-18:0); PC(20:4(6Z,8E,10E,14Z)-2OH(5S,12R)/P-18:1(11Z)); PC(20:4(6Z,8E,10E,14Z)-2OH(5S,12R)/P-18:1(9Z)); PC(20:4(7E,9E,11Z,13E)-3OH(5S,6R,15S)/14:0); PC(20:4(7E,9E,11Z,13E)-3OH(5S,6R,15S)/14:1(9Z)); PC(20:4(7E,9E,11Z,13E)-3OH(5S,6R,15S)/15:0); PC(20:4(7E,9E,11Z,13E)-3OH(5S,6R,15S)/16:0); PC(20:4(7E,9E,11Z,13E)-3OH(5S,6R,15S)/16:1(9Z)); PC(20:4(7E,9E,11Z,13E)-3OH(5S,6R,15S)/17:0); PC(20:4(7E,9E,11Z,13E)-3OH(5S,6R,15S)/18:0); PC(20:4(7E,9E,11Z,13E)-3OH(5S,6R,15S)/18:1(11Z)); PC(20:4(7E,9E,11Z,13E)-3OH(5S,6R,15S)/18:1(9Z)); PC(20:4(7E,9E,11Z,13E)-3OH(5S,6R,15S)/18:2(9Z,12Z)); PC(20:4(7E,9E,11Z,13E)-3OH(5S,6R,15S)/18:3(6Z,9Z,12Z)); PC(20:4(7E,9E,11Z,13E)-3OH(5S,6R,15S)/18:3(9Z,12Z,15Z)); PC(20:4(7E,9E,11Z,13E)-3OH(5S,6R,15S)/18:4(6Z,9Z,12Z,15Z)); PC(20:4(7E,9E,11Z,13E)-3OH(5S,6R,15S)/20:0); PC(20:4(7E,9E,11Z,13E)-3OH(5S,6R,15S)/20:1(11Z)); PC(20:4(7E,9E,11Z,13E)-3OH(5S,6R,15S)/20:2(11Z,14Z)); PC(20:4(7E,9E,11Z,13E)-3OH(5S,6R,15S)/20:3(5Z,8Z,11Z)); PC(20:4(7E,9E,11Z,13E)-3OH(5S,6R,15S)/20:3(8Z,11Z,14Z)); PC(20:4(7E,9E,11Z,13E)-3OH(5S,6R,15S)/20:4(5Z,8Z,11Z,14Z)); PC(20:4(7E,9E,11Z,13E)-3OH(5S,6R,15S)/20:4(8Z,11Z,14Z,17Z)); PC(20:4(7E,9E,11Z,13E)-3OH(5S,6R,15S)/20:5(5Z,8Z,11Z,14Z,17Z)); PC(20:4(7E,9E,11Z,13E)-3OH(5S,6R,15S)/22:0); PC(20:4(7E,9E,11Z,13E)-3OH(5S,6R,15S)/22:1(13Z)); PC(20:4(7E,9E,11Z,13E)-3OH(5S,6R,15S)/22:2(13Z,16Z)); PC(20:4(7E,9E,11Z,13E)-3OH(5S,6R,15S)/22:3(10Z,13Z,16Z)); PC(20:4(7E,9E,11Z,13E)-3OH(5S,6R,15S)/22:4(7Z,10Z,13Z,16Z)); PC(20:4(7E,9E,11Z,13E)-3OH(5S,6R,15S)/22:5(4Z,7Z,10Z,13Z,16Z)); PC(20:4(7E,9E,11Z,13E)-3OH(5S,6R,15S)/22:5(7Z,10Z,13Z,16Z,19Z)); PC(20:4(7E,9E,11Z,13E)-3OH(5S,6R,15S)/22:6(4Z,7Z,10Z,13Z,16Z,19Z)); PC(20:4(7E,9E,11Z,13E)-3OH(5S,6R,15S)/24:0); PC(20:4(7E,9E,11Z,13E)-3OH(5S,6R,15S)/24:1(15Z)); PC(20:4(7E,9E,11Z,13E)-3OH(5S,6R,15S)/2:0); PC(20:4(7E,9E,11Z,13E)-3OH(5S,6R,15S)/DiMe(11,3)); PC(20:4(7E,9E,11Z,13E)-3OH(5S,6R,15S)/DiMe(11,5)); PC(20:4(7E,9E,11Z,13E)-3OH(5S,6R,15S)/DiMe(13,5)); PC(20:4(7E,9E,11Z,13E)-3OH(5S,6R,15S)/DiMe(9,3)); PC(20:4(7E,9E,11Z,13E)-3OH(5S,6R,15S)/DiMe(9,5)); PC(20:4(7E,9E,11Z,13E)-3OH(5S,6R,15S)/P-16:0); PC(20:4(7E,9E,11Z,13E)-3OH(5S,6R,15S)/P-18:0); PC(20:4(7E,9E,11Z,13E)-3OH(5S,6R,15S)/P-18:1(11Z)); PC(20:4(7E,9E,11Z,13E)-3OH(5S,6R,15S)/P-18:1(9Z)); PC(20:4(8Z,11Z,14Z,17Z)-2OH(5S,6R)/14:0); PC(20:4(8Z,11Z,14Z,17Z)-2OH(5S,6R)/14:1(9Z)); PC(20:4(8Z,11Z,14Z,17Z)-2OH(5S,6R)/15:0); PC(20:4(8Z,11Z,14Z,17Z)-2OH(5S,6R)/16:0); PC(20:4(8Z,11Z,14Z,17Z)-2OH(5S,6R)/16:1(9Z)); PC(20:4(8Z,11Z,14Z,17Z)-2OH(5S,6R)/17:0); PC(20:4(8Z,11Z,14Z,17Z)-2OH(5S,6R)/18:0); PC(20:4(8Z,11Z,14Z,17Z)-2OH(5S,6R)/18:1(11Z)); PC(20:4(8Z,11Z,14Z,17Z)-2OH(5S,6R)/18:1(9Z)); PC(20:4(8Z,11Z,14Z,17Z)-2OH(5S,6R)/18:2(9Z,12Z)); PC(20:4(8Z,11Z,14Z,17Z)-2OH(5S,6R)/18:3(6Z,9Z,12Z)); PC(20:4(8Z,11Z,14Z,17Z)-2OH(5S,6R)/18:3(9Z,12Z,15Z)); PC(20:4(8Z,11Z,14Z,17Z)-2OH(5S,6R)/18:4(6Z,9Z,12Z,15Z)); PC(20:4(8Z,11Z,14Z,17Z)-2OH(5S,6R)/20:0); PC(20:4(8Z,11Z,14Z,17Z)-2OH(5S,6R)/20:1(11Z)); PC(20:4(8Z,11Z,14Z,17Z)-2OH(5S,6R)/20:2(11Z,14Z)); PC(20:4(8Z,11Z,14Z,17Z)-2OH(5S,6R)/20:3(5Z,8Z,11Z)); PC(20:4(8Z,11Z,14Z,17Z)-2OH(5S,6R)/20:3(8Z,11Z,14Z)); PC(20:4(8Z,11Z,14Z,17Z)-2OH(5S,6R)/20:4(5Z,8Z,11Z,14Z)); PC(20:4(8Z,11Z,14Z,17Z)-2OH(5S,6R)/20:4(8Z,11Z,14Z,17Z)); PC(20:4(8Z,11Z,14Z,17Z)-2OH(5S,6R)/20:5(5Z,8Z,11Z,14Z,17Z)); PC(20:4(8Z,11Z,14Z,17Z)-2OH(5S,6R)/22:0); PC(20:4(8Z,11Z,14Z,17Z)-2OH(5S,6R)/22:1(13Z)); PC(20:4(8Z,11Z,14Z,17Z)-2OH(5S,6R)/22:2(13Z,16Z)); PC(20:4(8Z,11Z,14Z,17Z)-2OH(5S,6R)/22:3(10Z,13Z,16Z)); PC(20:4(8Z,11Z,14Z,17Z)-2OH(5S,6R)/22:4(7Z,10Z,13Z,16Z)); PC(20:4(8Z,11Z,14Z,17Z)-2OH(5S,6R)/22:5(4Z,7Z,10Z,13Z,16Z)); PC(20:4(8Z,11Z,14Z,17Z)-2OH(5S,6R)/22:5(7Z,10Z,13Z,16Z,19Z)); PC(20:4(8Z,11Z,14Z,17Z)-2OH(5S,6R)/22:6(4Z,7Z,10Z,13Z,16Z,19Z)); PC(20:4(8Z,11Z,14Z,17Z)-2OH(5S,6R)/24:0); PC(20:4(8Z,11Z,14Z,17Z)-2OH(5S,6R)/24:1(15Z)); PC(20:4(8Z,11Z,14Z,17Z)-2OH(5S,6R)/2:0); PC(20:4(8Z,11Z,14Z,17Z)-2OH(5S,6R)/DiMe(11,3)); PC(20:4(8Z,11Z,14Z,17Z)-2OH(5S,6R)/DiMe(11,5)); PC(20:4(8Z,11Z,14Z,17Z)-2OH(5S,6R)/DiMe(13,5)); PC(20:4(8Z,11Z,14Z,17Z)-2OH(5S,6R)/DiMe(9,3)); PC(20:4(8Z,11Z,14Z,17Z)-2OH(5S,6R)/DiMe(9,5)); PC(20:4(8Z,11Z,14Z,17Z)-2OH(5S,6R)/P-16:0); PC(20:4(8Z,11Z,14Z,17Z)-2OH(5S,6R)/P-18:0); PC(20:4(8Z,11Z,14Z,17Z)-2OH(5S,6R)/P-18:1(11Z)); PC(20:4(8Z,11Z,14Z,17Z)-2OH(5S,6R)/P-18:1(9Z)); PC(20:4(8Z,11Z,14Z,17Z)/18:1(12Z)-2OH(9,10)); PC(20:4(8Z,11Z,14Z,17Z)/18:1(12Z)-O(9S,10R)); PC(20:4(8Z,11Z,14Z,17Z)/18:1(9Z)-O(12,13)); PC(20:4(8Z,11Z,14Z,17Z)/18:2(10E,12Z)+=O(9)); PC(20:4(8Z,11Z,14Z,17Z)/18:2(9Z,11E)+=O(13)); PC(20:4(8Z,11Z,14Z,17Z)/18:3(10,12,15)-OH(9)); PC(20:4(8Z,11Z,14Z,17Z)/18:3(9,11,15)-OH(13)); PC(20:4(8Z,11Z,14Z,17Z)/20:3(5Z,11Z,14Z)-O(8,9)); PC(20:4(8Z,11Z,14Z,17Z)/20:3(5Z,8Z,11Z)-O(14R,15S)); PC(20:4(8Z,11Z,14Z,17Z)/20:3(5Z,8Z,14Z)-O(11S,12R)); PC(20:4(8Z,11Z,14Z,17Z)/20:3(6,8,11)-OH(5)); PC(20:4(8Z,11Z,14Z,17Z)/20:3(8Z,11Z,14Z)-2OH(5,6)); PC(20:4(8Z,11Z,14Z,17Z)/20:3(8Z,11Z,14Z)-O(5,6)); PC(20:4(8Z,11Z,14Z,17Z)/20:4(5E,8Z,12Z,14Z)-OH(11R)); PC(20:4(8Z,11Z,14Z,17Z)/20:4(5Z,7E,11Z,14Z)-OH(9)); PC(20:4(8Z,11Z,14Z,17Z)/20:4(5Z,8Z,10E,14Z)-OH(12S)); PC(20:4(8Z,11Z,14Z,17Z)/20:4(5Z,8Z,11Z,13E)+=O(15)); PC(20:4(8Z,11Z,14Z,17Z)/20:4(5Z,8Z,11Z,13E)-OH(15S)); PC(20:4(8Z,11Z,14Z,17Z)/20:4(5Z,8Z,11Z,14Z)-OH(16R)); PC(20:4(8Z,11Z,14Z,17Z)/20:4(5Z,8Z,11Z,14Z)-OH(17)); PC(20:4(8Z,11Z,14Z,17Z)/20:4(5Z,8Z,11Z,14Z)-OH(18R)); PC(20:4(8Z,11Z,14Z,17Z)/20:4(5Z,8Z,11Z,14Z)-OH(19S)); PC(20:4(8Z,11Z,14Z,17Z)/20:4(5Z,8Z,11Z,14Z)-OH(20)); PC(20:4(8Z,11Z,14Z,17Z)/20:4(6E,8Z,11Z,13E)-2OH(5S,15S)); PC(20:4(8Z,11Z,14Z,17Z)/20:4(6E,8Z,11Z,14Z)+=O(5)); PC(20:4(8Z,11Z,14Z,17Z)/20:4(6E,8Z,11Z,14Z)-OH(5S)); PC(20:4(8Z,11Z,14Z,17Z)/20:4(6Z,8E,10E,14Z)-2OH(5S,12R)); PC(20:4(8Z,11Z,14Z,17Z)/20:4(7E,9E,11Z,13E)-3OH(5S,6R,15S)); PC(20:4(8Z,11Z,14Z,17Z)/20:4(8Z,11Z,14Z,17Z)-2OH(5S,6R)); PC(20:4(8Z,11Z,14Z,17Z)/20:5(5Z,8Z,10E,14Z,17Z)-OH(12)); PC(20:4(8Z,11Z,14Z,17Z)/20:5(5Z,8Z,11Z,14Z,16E)-OH(18)); PC(20:4(8Z,11Z,14Z,17Z)/20:5(5Z,8Z,11Z,14Z,16E)-OH(18R)); PC(20:4(8Z,11Z,14Z,17Z)/20:5(6E,8Z,11Z,14Z,17Z)-OH(5)); PC(20:4(8Z,11Z,14Z,17Z)/20:5(7Z,9Z,11E,13E,17Z)-3OH(5,6,15)); PC(20:4(8Z,11Z,14Z,17Z)/22:5(4Z,7Z,10Z,13Z,19Z)-O(16,17)); PC(20:4(8Z,11Z,14Z,17Z)/22:6(4Z,7Z,10Z,12E,16Z,19Z)-OH(14)); PC(20:4(8Z,11Z,14Z,17Z)/22:6(4Z,7Z,10Z,13E,15E,19Z)-OH(17)); PC(20:4(8Z,11Z,14Z,17Z)/22:6(4Z,7Z,11E,13Z,15E,19Z)-2OH(10S,17)); PC(20:4(8Z,11Z,14Z,17Z)/22:6(4Z,8Z,10Z,13Z,16Z,19Z)-OH(7)); PC(20:4(8Z,11Z,14Z,17Z)/22:6(5Z,7Z,10Z,13Z,16Z,19Z)-OH(4)); PC(20:4(8Z,11Z,14Z,17Z)/22:6(5Z,8E,10Z,13Z,15E,19Z)-2OH(7S, 17S)); PC(20:4(8Z,11Z,14Z,17Z)/5-iso PGF2VI); PC(20:4(8Z,11Z,14Z,17Z)/6 keto-PGF1alpha); PC(20:4(8Z,11Z,14Z,17Z)/LTE4); PC(20:4(8Z,11Z,14Z,17Z)/PGD1); PC(20:4(8Z,11Z,14Z,17Z)/PGD2); PC(20:4(8Z,11Z,14Z,17Z)/PGE1); PC(20:4(8Z,11Z,14Z,17Z)/PGE2); PC(20:4(8Z,11Z,14Z,17Z)/PGF1alpha); PC(20:4(8Z,11Z,14Z,17Z)/PGF2alpha); PC(20:4(8Z,11Z,14Z,17Z)/PGJ2); PC(20:4(8Z,11Z,14Z,17Z)/TXB2); PC(20:5(5Z,8Z,10E,14Z,17Z)-OH(12)/14:0); PC(20:5(5Z,8Z,10E,14Z,17Z)-OH(12)/14:1(9Z)); PC(20:5(5Z,8Z,10E,14Z,17Z)-OH(12)/15:0); PC(20:5(5Z,8Z,10E,14Z,17Z)-OH(12)/16:0); PC(20:5(5Z,8Z,10E,14Z,17Z)-OH(12)/16:1(9Z)); PC(20:5(5Z,8Z,10E,14Z,17Z)-OH(12)/17:0); PC(20:5(5Z,8Z,10E,14Z,17Z)-OH(12)/18:0); PC(20:5(5Z,8Z,10E,14Z,17Z)-OH(12)/18:1(11Z)); PC(20:5(5Z,8Z,10E,14Z,17Z)-OH(12)/18:1(9Z)); PC(20:5(5Z,8Z,10E,14Z,17Z)-OH(12)/18:2(9Z,12Z)); PC(20:5(5Z,8Z,10E,14Z,17Z)-OH(12)/18:3(6Z,9Z,12Z)); PC(20:5(5Z,8Z,10E,14Z,17Z)-OH(12)/18:3(9Z,12Z,15Z)); PC(20:5(5Z,8Z,10E,14Z,17Z)-OH(12)/18:4(6Z,9Z,12Z,15Z)); PC(20:5(5Z,8Z,10E,14Z,17Z)-OH(12)/20:0); PC(20:5(5Z,8Z,10E,14Z,17Z)-OH(12)/20:1(11Z)); PC(20:5(5Z,8Z,10E,14Z,17Z)-OH(12)/20:2(11Z,14Z)); PC(20:5(5Z,8Z,10E,14Z,17Z)-OH(12)/20:3(5Z,8Z,11Z)); PC(20:5(5Z,8Z,10E,14Z,17Z)-OH(12)/20:3(8Z,11Z,14Z)); PC(20:5(5Z,8Z,10E,14Z,17Z)-OH(12)/20:4(5Z,8Z,11Z,14Z)); PC(20:5(5Z,8Z,10E,14Z,17Z)-OH(12)/20:4(8Z,11Z,14Z,17Z)); PC(20:5(5Z,8Z,10E,14Z,17Z)-OH(12)/20:5(5Z,8Z,11Z,14Z,17Z)); PC(20:5(5Z,8Z,10E,14Z,17Z)-OH(12)/22:0); PC(20:5(5Z,8Z,10E,14Z,17Z)-OH(12)/22:1(13Z)); PC(20:5(5Z,8Z,10E,14Z,17Z)-OH(12)/22:2(13Z,16Z)); PC(20:5(5Z,8Z,10E,14Z,17Z)-OH(12)/22:3(10Z,13Z,16Z)); PC(20:5(5Z,8Z,10E,14Z,17Z)-OH(12)/22:4(7Z,10Z,13Z,16Z)); PC(20:5(5Z,8Z,10E,14Z,17Z)-OH(12)/22:5(4Z,7Z,10Z,13Z,16Z)); PC(20:5(5Z,8Z,10E,14Z,17Z)-OH(12)/22:5(7Z,10Z,13Z,16Z,19Z)); PC(20:5(5Z,8Z,10E,14Z,17Z)-OH(12)/22:6(4Z,7Z,10Z,13Z,16Z,19Z)); PC(20:5(5Z,8Z,10E,14Z,17Z)-OH(12)/24:0); PC(20:5(5Z,8Z,10E,14Z,17Z)-OH(12)/24:1(15Z)); PC(20:5(5Z,8Z,10E,14Z,17Z)-OH(12)/2:0); PC(20:5(5Z,8Z,10E,14Z,17Z)-OH(12)/DiMe(11,3)); PC(20:5(5Z,8Z,10E,14Z,17Z)-OH(12)/DiMe(11,5)); PC(20:5(5Z,8Z,10E,14Z,17Z)-OH(12)/DiMe(13,5)); PC(20:5(5Z,8Z,10E,14Z,17Z)-OH(12)/DiMe(9,3)); PC(20:5(5Z,8Z,10E,14Z,17Z)-OH(12)/DiMe(9,5)); PC(20:5(5Z,8Z,10E,14Z,17Z)-OH(12)/P-16:0); PC(20:5(5Z,8Z,10E,14Z,17Z)-OH(12)/P-18:0); PC(20:5(5Z,8Z,10E,14Z,17Z)-OH(12)/P-18:1(11Z)); PC(20:5(5Z,8Z,10E,14Z,17Z)-OH(12)/P-18:1(9Z)); PC(20:5(5Z,8Z,11Z,14Z,16E)-OH(18)/14:0); PC(20:5(5Z,8Z,11Z,14Z,16E)-OH(18)/14:1(9Z)); PC(20:5(5Z,8Z,11Z,14Z,16E)-OH(18)/15:0); PC(20:5(5Z,8Z,11Z,14Z,16E)-OH(18)/16:0); PC(20:5(5Z,8Z,11Z,14Z,16E)-OH(18)/16:1(9Z)); PC(20:5(5Z,8Z,11Z,14Z,16E)-OH(18)/17:0); PC(20:5(5Z,8Z,11Z,14Z,16E)-OH(18)/18:0); PC(20:5(5Z,8Z,11Z,14Z,16E)-OH(18)/18:1(11Z)); PC(20:5(5Z,8Z,11Z,14Z,16E)-OH(18)/18:1(9Z)); PC(20:5(5Z,8Z,11Z,14Z,16E)-OH(18)/18:2(9Z,12Z)); PC(20:5(5Z,8Z,11Z,14Z,16E)-OH(18)/18:3(6Z,9Z,12Z)); PC(20:5(5Z,8Z,11Z,14Z,16E)-OH(18)/18:3(9Z,12Z,15Z)); PC(20:5(5Z,8Z,11Z,14Z,16E)-OH(18)/18:4(6Z,9Z,12Z,15Z)); PC(20:5(5Z,8Z,11Z,14Z,16E)-OH(18)/20:0); PC(20:5(5Z,8Z,11Z,14Z,16E)-OH(18)/20:1(11Z)); PC(20:5(5Z,8Z,11Z,14Z,16E)-OH(18)/20:2(11Z,14Z)); PC(20:5(5Z,8Z,11Z,14Z,16E)-OH(18)/20:3(5Z,8Z,11Z)); PC(20:5(5Z,8Z,11Z,14Z,16E)-OH(18)/20:3(8Z,11Z,14Z)); PC(20:5(5Z,8Z,11Z,14Z,16E)-OH(18)/20:4(5Z,8Z,11Z,14Z)); PC(20:5(5Z,8Z,11Z,14Z,16E)-OH(18)/20:4(8Z,11Z,14Z,17Z)); PC(20:5(5Z,8Z,11Z,14Z,16E)-OH(18)/20:5(5Z,8Z,11Z,14Z,17Z)); PC(20:5(5Z,8Z,11Z,14Z,16E)-OH(18)/22:0); PC(20:5(5Z,8Z,11Z,14Z,16E)-OH(18)/22:1(13Z)); PC(20:5(5Z,8Z,11Z,14Z,16E)-OH(18)/22:2(13Z,16Z)); PC(20:5(5Z,8Z,11Z,14Z,16E)-OH(18)/22:3(10Z,13Z,16Z)); PC(20:5(5Z,8Z,11Z,14Z,16E)-OH(18)/22:4(7Z,10Z,13Z,16Z)); PC(20:5(5Z,8Z,11Z,14Z,16E)-OH(18)/22:5(4Z,7Z,10Z,13Z,16Z)); PC(20:5(5Z,8Z,11Z,14Z,16E)-OH(18)/22:5(7Z,10Z,13Z,16Z,19Z)); PC(20:5(5Z,8Z,11Z,14Z,16E)-OH(18)/22:6(4Z,7Z,10Z,13Z,16Z,19Z)); PC(20:5(5Z,8Z,11Z,14Z,16E)-OH(18)/24:0); PC(20:5(5Z,8Z,11Z,14Z,16E)-OH(18)/24:1(15Z)); PC(20:5(5Z,8Z,11Z,14Z,16E)-OH(18)/2:0); PC(20:5(5Z,8Z,11Z,14Z,16E)-OH(18)/DiMe(11,3)); PC(20:5(5Z,8Z,11Z,14Z,16E)-OH(18)/DiMe(11,5)); PC(20:5(5Z,8Z,11Z,14Z,16E)-OH(18)/DiMe(13,5)); PC(20:5(5Z,8Z,11Z,14Z,16E)-OH(18)/DiMe(9,3)); PC(20:5(5Z,8Z,11Z,14Z,16E)-OH(18)/DiMe(9,5)); PC(20:5(5Z,8Z,11Z,14Z,16E)-OH(18)/P-16:0); PC(20:5(5Z,8Z,11Z,14Z,16E)-OH(18)/P-18:0); PC(20:5(5Z,8Z,11Z,14Z,16E)-OH(18)/P-18:1(11Z)); PC(20:5(5Z,8Z,11Z,14Z,16E)-OH(18)/P-18:1(9Z))